One subsystem of KBase model GCF_000225345.1, a genome-scale metabolic model of Roseburia hominis A2-183: 8 reactions and 5 genes.
The model file names no subsystems; reactions are grouped by the subsystem or pathway that their identifiers have in BiGG, VMH, KEGG or MetaCyc, so a group may be only a fragment of its pathway.

1. 5-methyltetrahydrofolate:NADP+ oxidoreductase, EC 1.5.1.20
   NADP + 5-Methyltetrahydrofolate <=> NADPH + H+ + 5-10-Methylenetetrahydrofolate  (cytosol)
   Genes: metF

2. 5,10-methylenetetrahydrofolate:NADP+ oxidoreductase, EC 1.5.1.5
   NADP + 5-10-Methylenetetrahydrofolate <=> NADPH + 5-10-Methenyltetrahydrofolate  (cytosol)
   Genes: folD

3. 5,10-Methenyltetrahydrofolate 5-hydrolase(decyclizing), EC 3.5.4.9
   H2O + 5-10-Methenyltetrahydrofolate <=> H+ + 10-Formyltetrahydrofolate  (cytosol)
   Genes: RHOM_RS07625 or folD

4. Formate:tetrahydrofolate ligase (ADP-forming), EC 6.3.4.3
   ATP + Formate + Tetrahydrofolate <=> ADP + Phosphate + 10-Formyltetrahydrofolate  (cytosol)
   Genes: RHOM_RS07625

5. 5-methyltetrahydrofolate:NAD+ oxidoreductase, EC 1.5.1.20
   NAD + 5-Methyltetrahydrofolate <=> NADH + H+ + 5-10-Methylenetetrahydrofolate  (cytosol)
   Genes: metF

6. 5-Formyltetrahydrofolate cyclo-ligase (ADP-forming), EC 6.3.3.2
   ATP + 5-Formyltetrahydrofolate => ADP + Phosphate + 5-10-Methenyltetrahydrofolate  (cytosol)
   Genes: RHOM_RS08105

7. 5,6,7,8-Tetrahydrofolate:NADP+ oxidoreductase, EC 1.5.1.3
   NADP + Tetrahydrofolate <=> NADPH + H+ + Dihydrofolate  (cytosol)
   Genes: RHOM_RS04370

8. Dihydrofolate:NADP+ oxidoreductase, EC 1.5.1.3
   NADP + Dihydrofolate <=> NADPH + H+ + Folate  (cytosol)
   Genes: RHOM_RS04370

Subsystem: One carbon pool by folate